One subsystem of reconA (resendislab/Modeling_Heterogeneity_Cancer_Metabolism_MICOM), a genome-scale metabolic model of Homo sapiens: 6 reactions and 5 genes.

reaction | equation | compartment | EC | gene rule | PMID
formimidoyltransferase cyclodeaminase | 2 H+ + 5-formimidoyltetrahydrofolate(2-) => ammonium + (6R)-5,10-methenyltetrahydrofolate | cytoplasm | 4.3.1.4 | FTCD | 14697341
methenyltetrahydrofolate cyclohydrolase | H2O + (6R)-5,10-methenyltetrahydrofolate <=> 10-formyltetrahydrofolate(2-) + H+ | cytoplasm | 3.5.4.9 | MTHFD1 | 2786332
methylenetetrahydrofolate dehydrogenase (NADP) | NADP(3-) + (6R)-5,10-methylenetetrahydrofolate(2-) <=> NADPH(4-) + (6R)-5,10-methenyltetrahydrofolate | cytoplasm | 1.5.1.5 | MTHFD1 or MTHFR | 2786332
methylenetetrahydrofolate dehydrogenase (NAD) | NAD(1-) + (6R)-5,10-methylenetetrahydrofolate(2-) <=> NADH(2-) + (6R)-5,10-methenyltetrahydrofolate | cytoplasm | 1.5.1.5 | MTHFD2L or MTHFD2 | 2786332
Dihydrofolate:NADP+ oxidoreductase One carbon pool by folate / Folate biosynthesis EC:1.5.1.3 | NADPH(4-) + folic acid => NADP(3-) + dihydrofolate(2-) | mitochondrion | 1.5.1.3 | - | 15153070, 16171773, 1631094, 4396284, 6882460, 962851
5,6,7,8-Tetrahydrofolate:NADP+ oxidoreductase One carbon pool by folate / Folate biosynthesis EC:1.5.1.3 | H+ + NADPH(4-) + dihydrofolate(2-) => NADP(3-) + (6S)-5,6,7,8-tetrahydrofolate(2-) | mitochondrion | 1.5.1.3 | - | 15153070, 16171773, 1631094, 6882460, 962851

Genes: FTCD, MTHFD1, MTHFR, MTHFD2L, MTHFD2

Subsystem: Folate metabolism